One subsystem of Results_151012_glucose_0.25_iMM904_NADcorrected_1127_FTHFLm_YPD_g_m_n_c (tlawrence3/Tasmanian-Devil), a genome-scale metabolic model of Saccharomyces cerevisiae S288C: 5 reactions.
The model file names no subsystems; reactions are grouped by the subsystem or pathway that their identifiers have in BiGG, VMH, KEGG or MetaCyc, so a group may be only a fragment of its pathway.

1. Cystathione peroxisomal transport
   L_Cystathionine [cytosol] ⇌ L_Cystathionine [peroxisome]

2. Homocysteine peroxisomal transport via proton symport
   L_Homocysteine [cytosol] ⇌ L_Homocysteine [peroxisome]

3. Malateoxaloacetate shuttle
   L_Malate [peroxisome] + Oxaloacetate [cytosol] ⇌ L_Malate [cytosol] + Oxaloacetate [peroxisome]

4. Oxidized thioredoxin peroxisomal transport via diffusion
   Oxidized_thioredoxin [cytosol] ⇌ Oxidized_thioredoxin [peroxisome]

5. Reduced thioredoxin peroxisomal transport via diffusion
   Reduced_thioredoxin [cytosol] ⇌ Reduced_thioredoxin [peroxisome]

Subsystem: Transport, Peroxisomal